A KEGG organism pathway
Organism: Bacillus anthracis A16R (Prokaryotes > Bacteria > Bacilli > Bacillus)
Genes are placed on KEGG's reference pathway by orthology. The organism may not use every step.

[Reaction sequence 1]
1. L-Glutamyl-tRNA(Glu) => (S)-4-Amino-5-oxopentanoate. L-Glutamyl-tRNA(Glu) + NADPH + H+ <=> (S)-4-Amino-5-oxopentanoate + tRNA(Glu) + NADP+ (R04109, EC 1.2.1.70). Catalysed by glutamyl-tRNA reductase: A16R_47560.
2. (S)-4-Amino-5-oxopentanoate => 5-Aminolevulinate. 5-Aminolevulinate <=> (S)-4-Amino-5-oxopentanoate (R02272, EC 5.4.3.8). Catalysed by glutamate-1-semialdehyde 2,1-aminomutase: A16R_05790, A16R_47510.
3. 5-Aminolevulinate => Porphobilinogen. 2 5-Aminolevulinate <=> Porphobilinogen + 2 H2O (R00036, EC 4.2.1.24). Catalysed by porphobilinogen synthase: A16R_47520.
4. Porphobilinogen => Hydroxymethylbilane. 4 Porphobilinogen + H2O <=> Hydroxymethylbilane + 4 Ammonia (R00084, EC 2.5.1.61). Catalysed by hydroxymethylbilane synthase: A16R_47540.
5. Hydroxymethylbilane => Uroporphyrinogen III. Hydroxymethylbilane <=> Uroporphyrinogen III + H2O (R03165, EC 4.2.1.75). Catalysed by uroporphyrinogen-III synthase: A16R_47530; uroporphyrinogen III methyltransferase / synthase: A16R_22060.
6. Uroporphyrinogen III => Coproporphyrinogen III. Uroporphyrinogen III <=> Coproporphyrinogen III + 4 CO2 (R03197, EC 4.1.1.37). Catalysed by uroporphyrinogen decarboxylase: A16R_11470.
7. Coproporphyrinogen III => Coproporphyrin III. Coproporphyrinogen III + 3 Oxygen <=> Coproporphyrin III + 3 Hydrogen peroxide (R04178, EC 1.3.3.15). Catalysed by protoporphyrinogen/coproporphyrinogen III oxidase: A16R_11490, A16R_24780.
8. Coproporphyrin III => Fe-coproporphyrin III. Fe-coproporphyrin III + 2 H+ <=> Coproporphyrin III + Fe2+ (R11329, EC 4.99.1.9). Catalysed by protoporphyrin/coproporphyrin ferrochelatase: A16R_11480, A16R_12300.
9. Fe-coproporphyrin III => Heme. Fe-coproporphyrin III + 2 Hydrogen peroxide <=> Heme + 2 CO2 + 4 H2O (R11522, EC 1.3.98.5). Catalysed by hydrogen peroxide-dependent heme synthase: A16R_57170.

[Reaction sequence 2]
1. L-Glutamyl-tRNA(Glu) => (S)-4-Amino-5-oxopentanoate. Reaction R04109 (A16R_47560), as in step 1 of reaction sequence 1.
2. (S)-4-Amino-5-oxopentanoate => 5-Aminolevulinate. Reaction R02272 (A16R_05790, A16R_47510), as in step 2 of reaction sequence 1.
3. 5-Aminolevulinate => Porphobilinogen. Reaction R00036 (A16R_47520), as in step 3 of reaction sequence 1.
4. Porphobilinogen => Hydroxymethylbilane. Reaction R00084 (A16R_47540), as in step 4 of reaction sequence 1.
5. Hydroxymethylbilane => Uroporphyrinogen III. Reaction R03165 (A16R_47530, A16R_22060), as in step 5 of reaction sequence 1.
6. Uroporphyrinogen III => Precorrin 2. 2 S-Adenosyl-L-methionine + Uroporphyrinogen III <=> 2 S-Adenosyl-L-homocysteine + Precorrin 2 (R03194, EC 2.1.1.107). Catalysed by uroporphyrin-III C-methyltransferase: A16R_15080; uroporphyrinogen III methyltransferase / synthase: A16R_22060.
7. Precorrin 2 => Sirohydrochlorin. Precorrin 2 + NAD+ <=> Sirohydrochlorin + NADH + H+ (R03947, EC 1.3.1.76). Catalysed by precorrin-2 dehydrogenase: A16R_15100, A16R_22040.
8. Sirohydrochlorin => Siroheme. Siroheme + 2 H+ <=> Fe2+ + Sirohydrochlorin (R02864, EC 4.99.1.4). Catalysed by sirohydrochlorin ferrochelatase: A16R_15090.

[Reaction sequence 3 (genes listed for only part of it)]
1. L-Glutamate => L-Glutamyl-tRNA(Glu). Reaction R05578. No gene is listed for this step.
2. L-Glutamyl-tRNA(Glu) => (S)-4-Amino-5-oxopentanoate. Reaction R04109 (A16R_47560), as in step 1 of reaction sequence 1.
3. (S)-4-Amino-5-oxopentanoate => 5-Aminolevulinate. Reaction R02272 (A16R_05790, A16R_47510), as in step 2 of reaction sequence 1.
4. 5-Aminolevulinate => Porphobilinogen. Reaction R00036 (A16R_47520), as in step 3 of reaction sequence 1.
5. Porphobilinogen => Hydroxymethylbilane. Reaction R00084 (A16R_47540), as in step 4 of reaction sequence 1.
6. Hydroxymethylbilane => Uroporphyrinogen III. Reaction R03165 (A16R_47530, A16R_22060), as in step 5 of reaction sequence 1.
7. Uroporphyrinogen III => Coproporphyrinogen III. Reaction R03197 (A16R_11470), as in step 6 of reaction sequence 1.
8. Coproporphyrinogen III => Protoporphyrinogen IX. Coproporphyrinogen III + 2 S-Adenosyl-L-methionine <=> Protoporphyrinogen IX + 2 CO2 + 2 L-Methionine + 2 5'-Deoxyadenosine (R06895, EC 1.3.98.3). Catalysed by oxygen-independent coproporphyrinogen III oxidase: A16R_58585, A16R_45960.
9. Protoporphyrinogen IX => Protoporphyrin. Protoporphyrinogen IX + 3 Oxygen <=> Protoporphyrin + 3 Hydrogen peroxide (R03222, EC 1.3.3.4). Catalysed by protoporphyrinogen/coproporphyrinogen III oxidase: A16R_11490, A16R_24780.
10. Protoporphyrin => Heme. Protoporphyrin + Fe2+ <=> Heme + 2 H+ (R00310, EC 4.98.1.1). Catalysed by protoporphyrin/coproporphyrin ferrochelatase: A16R_11480, A16R_12300.

[Further reactions]
  Cob(II)yrinate a,c diamide => Adenosyl cobyrinate a,c diamide. 2 ATP + 2 Cob(II)yrinate a,c diamide + [Reduced NADPH---hemoprotein reductase] <=> 2 Triphosphate + 2 Adenosyl cobyrinate a,c diamide + [Oxidized NADPH---hemoprotein reductase] (R12184, EC 2.5.1.17). Catalysed by cob(I)alamin adenosyltransferase: A16R_15600.
  Fe-coproporphyrin III => Heme. Fe-coproporphyrin III + 2 S-Adenosyl-L-methionine <=> Heme + 2 CO2 + 2 5'-Deoxyadenosine + 2 L-Methionine (R12002, EC 1.3.98.6). Catalysed by AdoMet-dependent heme synthase: A16R_19310.
  Cob(I)yrinate a,c diamide => Adenosyl cobyrinate a,c diamide. Cob(I)yrinate a,c diamide + ATP <=> Adenosyl cobyrinate a,c diamide + Triphosphate (R05220, EC 2.5.1.17). Catalysed by cob(I)alamin adenosyltransferase: A16R_15600.
  Uroporphyrinogen I => Coproporphyrinogen I. Uroporphyrinogen I <=> Coproporphyrinogen I + 4 CO2 (R04972, EC 4.1.1.37). Catalysed by uroporphyrinogen decarboxylase: A16R_11470.
  Fe2+ => Fe3+. Oxygen + 4 Fe2+ + 4 H+ <=> 4 Fe3+ + 2 H2O (R00078, EC 1.16.3.1). Catalysed by bacterioferritin: A16R_10750.
  Heme => Heme O. Heme + H2O + trans,trans-Farnesyl diphosphate <=> Heme O + Diphosphate (R07411, EC 2.5.1.141). Catalysed by heme o synthase: A16R_42120.
  Heme O => Heme A. Heme O + H2O + 2 Acceptor <=> Heme A + 2 Reduced acceptor (R07412, EC 1.17.99.9). Catalysed by heme a synthase: A16R_42130.
  Heme => 5-Oxo-delta-bilirubin + Fe2+. Heme + 5 Reduced acceptor + 4 Oxygen <=> 5-Oxo-delta-bilirubin + Fe2+ + Formaldehyde + 5 Acceptor + 4 H2O (R10468, EC 1.14.99.48). Catalysed by heme oxygenase (staphylobilin-producing): A16R_48410, A16R_30600.
  Cob(I)alamin => Cobamide coenzyme. ATP + Cob(I)alamin <=> Triphosphate + Cobamide coenzyme (R01492, EC 2.5.1.17). Catalysed by cob(I)alamin adenosyltransferase: A16R_15600.
  Cobinamide => Adenosyl cobinamide. ATP + Cobinamide <=> Triphosphate + Adenosyl cobinamide (R07268, EC 2.5.1.17). Catalysed by cob(I)alamin adenosyltransferase: A16R_15600.

This pathway is Porphyrin metabolism - Bacillus anthracis A16R.
KEGG pathway banr00860
Class: Metabolism > Metabolism of cofactors and vitamins

[Modules complete in this genome]
  Siroheme biosynthesis, glutamyl-tRNA => siroheme (M00846)
  Heme biosynthesis, bacteria, glutamyl-tRNA => coproporphyrin III => heme (M00926)
